BY (cumbof/muODE): pyruvate fermentation to butanoate
Organism: an organism or community that the file does not name
6 reactions and 5 genes.

- ATP + Butyrate <=> ADP + Butanoylphosphate in the cytosol. ATP:butanoate 1-phosphotransferase (EC 2.7.2.7, 2.7.2.1, 2.7.2.15, 2.7.2.14), encoded by CM170637_1_1581.
- H+ + ATP + Isobutyrate <=> ADP + 2-Methylpropionyl phosphate in the cytosol. ATP:branched-chain-fatty-acid 1-phosphotransferase (EC 2.7.2.7, 2.7.2.1, 2.7.2.15, 2.7.2.14), encoded by CM170637_1_1581.
- H+ + CO2 + Acetyl-CoA + 2 Reducedferredoxin <=> Pyruvate + CoA + 2 Oxidizedferredoxin in the cytosol. pyruvate ferredoxin oxidoreductase (EC 1.2.7.1), no gene assigned.
- 2 H+ + Pyruvate + CoA + FMN => CO2 + Acetyl-CoA + FMNH2 in the cytosol. PDH2 (EC 1.2.7.1), no gene assigned.
- CoA + 2-Oxobutyrate + 2 Oxidizedferredoxin => H+ + CO2 + Propionyl-CoA + 2 Reducedferredoxin in the cytosol. 2-oxobutanoate:ferredoxin 2-oxidoreductase (CoA-propionylating) (EC 1.2.7.1), encoded by CM170637_1_4351 and CM170637_1_4353 and CM170637_1_4354.
- 2 NADH + 2 Oxidizedferredoxin + Crotonyl-CoA => 2 NAD + Butyryl-CoA + 2 Reducedferredoxin in the cytosol. Butyryl-CoA dehydrogenase (Etf complex) (EC 1.3.1.109), encoded by CM170637_1_4798.

Genes: CM170637_1_1581, CM170637_1_4351, CM170637_1_4353, CM170637_1_4354, CM170637_1_4798